One subsystem of Leptolyngbya_sp.O-77 (paromita98/RECONSTRUCTION-OF-GENOME-SCALE-METABOLIC-MODEL), a genome-scale metabolic model of an organism or community that the file does not name: 58 reactions and 13 genes.

reaction | equation | compartment | EC | gene rule | PMID
2,5-dioxopentanoate:NADP+ 5-oxidoreductase | H2O + NADP + 2,5-Dioxopentanoate <-> 2 H+ + 2-Oxoglutarate + NADPH | cytosol | 1.2.1.26 | NZ_AP017367_1_1610147_1608759 or NZ_AP017367_1_2937659_2939098 or NZ_AP017367_1_3377048_3378463 or NZ_AP017367_1_3406301_3404772 or NZ_AP017367_1_834829_833447 | -
Ethanol:NAD+ oxidoreductase | NAD + Ethanol <-> H+ + NADH + Acetaldehyde | cytosol | 1.1.1.1 | NZ_AP017367_1_4647411_4644808 | -
Acetaldehyde:NAD+ oxidoreductase | H2O + NAD + Acetaldehyde -> 2 H+ + NADH + Acetate | cytosol | 1.2.1.5 | NZ_AP017367_1_1610147_1608759 or NZ_AP017367_1_2937653_2939086 or NZ_AP017367_1_3377051_3378466 or NZ_AP017367_1_3406301_3404772 or NZ_AP017367_1_834829_833447 | -
3-aminopropanal:NAD+ oxidoreductase | 2 H+ + NADH + beta-Alanine <-> H2O + NAD + 3-Aminopropanal | cytosol | 1.2.1.5 | NZ_AP017367_1_1610147_1608759 or NZ_AP017367_1_2937653_2939086 or NZ_AP017367_1_3377051_3378466 or NZ_AP017367_1_3406301_3404772 or NZ_AP017367_1_834844_833453 | -
Glycerol:NAD+ oxidoreductase | NAD + Glycerol <-> H+ + NADH + D-Glyceraldehyde | cytosol | 1.1.1.1 | NZ_AP017367_1_4647411_4644808 | -
D-Glyceraldehyde:NAD+ oxidoreductase | H2O + NAD + D-Glyceraldehyde -> 2 H+ + NADH + Glycerate | cytosol | 1.2.1.3, 1.1.1.70 | NZ_AP017367_1_1610147_1608759 or NZ_AP017367_1_2937653_2939086 or NZ_AP017367_1_3377048_3378463 or NZ_AP017367_1_3406301_3404772 or NZ_AP017367_1_834829_833447 | -
4-Aminobutyraldehyde:NAD+ oxidoreductase | H2O + NADP + 4-Aminobutanal -> 2 H+ + NADPH + GABA | cytosol | 1.2.1.3, 1.1.1.70 | NZ_AP017367_1_1610147_1608759 or NZ_AP017367_1_2937653_2939086 or NZ_AP017367_1_3377048_3378463 or NZ_AP017367_1_3406301_3404772 or NZ_AP017367_1_834829_833447 | -
Retinol:NAD+ oxidoreductase | NAD + Retinol <-> H+ + NADH + Retinal | cytosol | 1.1.1.1 | NZ_AP017367_1_4647411_4644808 | -
Tryptamine:oxygen oxidoreductase(deaminating)(flavin-containing) | H2O + O2 + Tryptamine -> NH3 + H2O2 + Indoleacetaldehyde | cytosol | 1.4.3.22 | NZ_AP017367_1_2337807_2335879 or NZ_AP017367_1_3913643_3914974 | -
Indole-3-acetaldehyde:NAD+ oxidoreductase | H2O + NAD + Indoleacetaldehyde <-> 2 H+ + NADH + Indoleacetate | cytosol | 1.2.1.3, 1.1.1.70 | NZ_AP017367_1_1610147_1608759 or NZ_AP017367_1_2937653_2939086 or NZ_AP017367_1_3377048_3378463 or NZ_AP017367_1_3406301_3404772 or NZ_AP017367_1_834829_833447 | -
Propane-1,3-diol:NAD+ 1-oxidoreductase | H+ + NADH + Propanal <-> NAD + Optal | cytosol | 1.1.1.1 | NZ_AP017367_1_4647411_4644808 | -
Tyramine:oxygen oxidoreductase(deaminating)(flavin-containing) | H2O + O2 + Tyramine -> NH3 + H2O2 + 4-Hydroxyphenylacetaldehyde | cytosol | 1.4.3.21, 1.4.3.4, 1.4.3.9 | NZ_AP017367_1_2337807_2335879 or NZ_AP017367_1_3913643_3914974 | -
4-Hydroxyphenylethanol:NAD+ oxidoreductase | NAD + Tyrosol <-> H+ + NADH + 4-Hydroxyphenylacetaldehyde | cytosol | 1.1.1.1 | NZ_AP017367_1_4647411_4644808 | -
Aminoacetone:oxygen oxidoreductase(deaminating)(flavin-containing) | H2O + O2 + Aminoacetone -> NH3 + 2-Oxopropanal + H2O2 | cytosol | 1.4.3.21, 1.4.3.4, 1.4.3.9 | NZ_AP017367_1_2337807_2335879 or NZ_AP017367_1_3913643_3914974 | -
4-[(1R)-2-Amino-1-hydroxyethyl]-1,2-benzenediol:oxygen oxidoreductase(deaminating)(flavin-containing) | H2O + O2 + Arterenol -> NH3 + H2O2 + 3,4-Dihydroxymandelaldehyde | cytosol | 1.4.3.21, 1.4.3.4, 1.4.3.9 | NZ_AP017367_1_2337807_2335879 or NZ_AP017367_1_3913643_3914974 | -
3,4-Dihydroxyphenylethyleneglycol:NAD+ oxidoreductase | NAD + 3,4-Dihydroxyphenylethyleneglycol <-> H+ + NADH + 3,4-Dihydroxymandelaldehyde | cytosol | 1.1.1.1 | NZ_AP017367_1_4647411_4644808 | -
3,4-Dihydroxymandelaldehyde:NAD+ oxidoreductase | H2O + NAD + 3,4-Dihydroxymandelaldehyde <-> 2 H+ + NADH + Dihydroxymandelic acid | cytosol | 1.2.1.5 | NZ_AP017367_1_1610147_1608759 or NZ_AP017367_1_2937653_2939086 or NZ_AP017367_1_3377051_3378466 or NZ_AP017367_1_3406301_3404772 or NZ_AP017367_1_834829_833447 | -
4-aminobutanal:NAD+ 1-oxidoreductase | H2O + NAD + 4-Aminobutanal -> 2 H+ + NADH + GABA | cytosol | 1.2.1.19, 1.5.1.35 | NZ_AP017367_1_1610147_1608759 or NZ_AP017367_1_2937653_2939086 or NZ_AP017367_1_3377048_3378463 or NZ_AP017367_1_3406301_3404772 or NZ_AP017367_1_834844_833453 | -
Phenylethylalcohol:NAD+ oxidoreductase | NAD + 2-phenylethanol <-> H+ + NADH + alpha-Tolualdehyde | cytosol | 1.1.1.1 | NZ_AP017367_1_4647411_4644808 | -
Phenethylamine:oxygen oxidoreductase (deaminating) | H2O + O2 + Phenethylamine -> NH3 + H2O2 + alpha-Tolualdehyde | cytosol | 1.4.3.21, 1.4.3.4, 1.4.3.9 | NZ_AP017367_1_2337807_2335879 or NZ_AP017367_1_3913643_3914974 | -
5-Hydroxytryptamine:oxygen oxidoreductase(deaminating)(flavin-containing) | H2O + O2 + Serotonin -> NH3 + H2O2 + 5-Hydroxyindoleacetaldehyde | cytosol | 1.4.3.21, 1.4.3.4, 1.4.3.9 | NZ_AP017367_1_2337807_2335879 or NZ_AP017367_1_3913643_3914974 | -
5-Hydroxyindoleacetaldehyde:NAD+ oxidoreductase | H2O + NAD + 5-Hydroxyindoleacetaldehyde <-> 2 H+ + NADH + 5-Hydroxyindoleacetate | cytosol | 1.2.1.3, 1.1.1.70 | NZ_AP017367_1_1610147_1608759 or NZ_AP017367_1_2937653_2939086 or NZ_AP017367_1_3377048_3378463 or NZ_AP017367_1_3406301_3404772 or NZ_AP017367_1_834829_833447 | -
4-[(1R)-1-Hydroxy-2-(methylamino)ethyl]-1,2-benzenediol:oxygen oxidoreductase(deaminating)(flavin-containing) | H2O + O2 + L-Adrenaline -> H2O2 + Methanamine + 3,4-Dihydroxymandelaldehyde | cytosol | 1.4.3.21, 1.4.3.4, 1.4.3.9 | NZ_AP017367_1_2337807_2335879 or NZ_AP017367_1_3913643_3914974 | -
2-Propyn-1-al:NAD+ oxidoreductase | H2O + NAD + 2-Propyn-1-al <-> 2 H+ + NADH + Propynoate | cytosol | 1.2.1.3, 1.1.1.70 | NZ_AP017367_1_1610147_1608759 or NZ_AP017367_1_2937653_2939086 or NZ_AP017367_1_3377048_3378463 or NZ_AP017367_1_3406301_3404772 or NZ_AP017367_1_834829_833447 | -
D-Glucuronolactone:NAD+ oxidoreductase | 2 H2O + NAD + Glucurone -> 3 H+ + NADH + D-Glucarate | cytosol | 1.2.1.3, 1.1.1.70 | NZ_AP017367_1_1610147_1608759 or NZ_AP017367_1_2937653_2939086 or NZ_AP017367_1_3377048_3378463 or NZ_AP017367_1_3406301_3404772 or NZ_AP017367_1_834829_833447 | -
4-Trimethylammoniobutanal:NAD+ 1-oxidoreductase | H2O + NAD + 4-Trimethylammoniobutanal <-> 2 H+ + NADH + gamma-butyrobetaine | cytosol | 1.2.1.47 | NZ_AP017367_1_1610186_1608744 or NZ_AP017367_1_2937653_2939086 or NZ_AP017367_1_3377036_3378457 or NZ_AP017367_1_3406301_3404772 or NZ_AP017367_1_834829_833447 | -
(S)-Methylmalonate semialdehyde:NAD+ oxidoreductase | H2O + NAD + 3-Oxo-2-methylpropanoate <-> 2 H+ + NADH + Methylmalonate | cytosol | 1.2.1.3, 1.1.1.70 | NZ_AP017367_1_1610147_1608759 or NZ_AP017367_1_2937653_2939086 or NZ_AP017367_1_3377048_3378463 or NZ_AP017367_1_3406301_3404772 or NZ_AP017367_1_834829_833447 | -
N-Acetylputrescine:oxygen oxidoreductase(deaminating)(flavin-containing) | H2O + O2 + N-Acetylputrescine -> NH3 + H2O2 + N4-Acetylaminobutanal | cytosol | 1.4.3.21, 1.4.3.4, 1.4.3.9 | NZ_AP017367_1_2337807_2335879 or NZ_AP017367_1_3913643_3914974 | -
N4-Acetylaminobutanal:NAD+ oxidoreductase | H2O + NAD + N4-Acetylaminobutanal <-> 2 H+ + NADH + 4-Acetamidobutanoate | cytosol | 1.2.1.3, 1.1.1.70 | NZ_AP017367_1_1610147_1608759 or NZ_AP017367_1_2937653_2939086 or NZ_AP017367_1_3377048_3378463 or NZ_AP017367_1_3406301_3404772 or NZ_AP017367_1_834829_833447 | -
Imidazole acetaldehyde:NAD+ oxidoreductase | H2O + NAD + Imidazole acetaldehyde <-> 2 H+ + NADH + 4-Imidazoleacetate | cytosol | 1.2.1.3, 1.1.1.70 | NZ_AP017367_1_1610147_1608759 or NZ_AP017367_1_2937653_2939086 or NZ_AP017367_1_3377048_3378463 or NZ_AP017367_1_3406301_3404772 or NZ_AP017367_1_834829_833447 | -
4-(2-Aminoethyl)-1,2-benzenediol:oxygen oxidoreductase(deaminating)(flavin-containing) | H2O + O2 + Dopamine -> NH3 + H2O2 + Protocatechuatealdehyde | cytosol | 1.4.3.21, 1.4.3.4, 1.4.3.9 | NZ_AP017367_1_2337807_2335879 or NZ_AP017367_1_3913643_3914974 | -
3,4-Dihydroxyphenylacetaldehyde:NAD+ oxidoreductase | H2O + NAD + Protocatechuatealdehyde <-> 2 H+ + NADH + Homoprotocatechuate | cytosol | 1.2.1.5 | NZ_AP017367_1_1610147_1608759 or NZ_AP017367_1_2937653_2939086 or NZ_AP017367_1_3377051_3378466 or NZ_AP017367_1_3406301_3404772 or NZ_AP017367_1_834844_833453 | -
N-Methylhistamine:oxygen oxidoreductase (deaminating) (copper-containing) | H2O + O2 + 3-Methylhistamine -> NH3 + H2O2 + Methylimidazoleacetaldehyde | cytosol | 1.4.3.21, 1.4.3.4, 1.4.3.9 | NZ_AP017367_1_2337807_2335879 or NZ_AP017367_1_3913643_3914974 | -
rxn03282 | NAD + 5beta-Cholestane-3alpha,7alpha,26-triol <-> H+ + NADH + 3alpha,7alpha-Dihydroxy-5beta-cholestan-26-al | cytosol | 1.1.1.1 | NZ_AP017367_1_4647411_4644808 | -
3alpha,7alpha-Dihydroxy-5beta-cholestan-26-al:NAD+ oxidoreductase | H2O + NAD + 3alpha,7alpha-Dihydroxy-5beta-cholestan-26-al <-> 2 H+ + NADH + 3alpha,7alpha-Dihydroxy-5beta-cholestanate | cytosol | 1.2.1.3, 1.1.1.70 | NZ_AP017367_1_1610147_1608759 or NZ_AP017367_1_2937653_2939086 or NZ_AP017367_1_3377048_3378463 or NZ_AP017367_1_3406301_3404772 or NZ_AP017367_1_834829_833447 | -
3-Methoxytyramine:oxygen oxidoreductase (deaminating) (copper-containing) | H2O + O2 + 3-Methoxytyramine -> NH3 + H2O2 + 3-Methoxy-4-hydroxyphenylacetaldehyde | cytosol | 1.4.3.21, 1.4.3.4, 1.4.3.9 | NZ_AP017367_1_2337807_2335879 or NZ_AP017367_1_3913643_3914974 | -
L-Normetanephrine:oxygen oxidoreductase (deaminating) (copper-containing) | H2O + O2 + L-Normetanephrine -> NH3 + H2O2 + 3-Methoxy-4-hydroxyphenylglycolaldehyde | cytosol | 1.4.3.21, 1.4.3.4, 1.4.3.9 | NZ_AP017367_1_2337807_2335879 or NZ_AP017367_1_3913643_3914974 | -
3-Methoxy-4-hydroxyphenylglycolaldehyde:NAD+ oxidoreductase | H2O + NAD + 3-Methoxy-4-hydroxyphenylglycolaldehyde <-> 2 H+ + NADH + Vanillylmandelic acid | cytosol | 1.2.1.5 | NZ_AP017367_1_1610147_1608759 or NZ_AP017367_1_2937653_2939086 or NZ_AP017367_1_3377051_3378466 or NZ_AP017367_1_3406301_3404772 or NZ_AP017367_1_834829_833447 | -
L-Metanephrine:oxygen oxidoreductase (deaminating) (flavin-containing) | H2O + O2 + L-Metanephrine -> H2O2 + Methanamine + 3-Methoxy-4-hydroxyphenylglycolaldehyde | cytosol | 1.4.3.21, 1.4.3.4, 1.4.3.9 | NZ_AP017367_1_2337807_2335879 or NZ_AP017367_1_3913643_3914974 | -
3-Hydroxykynurenamine:oxygen oxidoreductase(deaminating)(flavin-containing) | O2 + 3-Hydroxykynurenamine -> NH3 + H2O2 + Quinoline-4,8-diol | cytosol | 1.4.3.21, 1.4.3.4, 1.4.3.9 | NZ_AP017367_1_2337807_2335879 or NZ_AP017367_1_3913643_3914974 | -
5-Hydroxykynurenamine:oxygen oxidoreductase(deaminating)(flavin-containing) | O2 + 5-Hydroxykynurenamine -> NH3 + H2O2 + Quinoline-4,6-diol | cytosol | 1.4.3.21, 1.4.3.4, 1.4.3.9 | NZ_AP017367_1_2337807_2335879 or NZ_AP017367_1_3913643_3914974 | -
Chloroacetaldehyde:NAD+ oxidoreductase | H2O + NAD + 2-Chloroethanal <-> 2 H+ + NADH + Chloroacetic acid | cytosol | 1.2.1.3, 1.1.1.70 | NZ_AP017367_1_1610147_1608759 or NZ_AP017367_1_2937653_2939086 or NZ_AP017367_1_3377048_3378463 or NZ_AP017367_1_3406301_3404772 or NZ_AP017367_1_834829_833447 | -
3-Methylbutanol:NAD(P) oxidoreductase | NAD + Isoamyl alcohol <-> H+ + NADH + 3-Methylbutanal | cytosol | 1.1.1.1 | NZ_AP017367_1_4647411_4644808 | -
Aldehyde:NAD+ oxidoreductase | H2O + NAD + Perillaldehyde <-> 2 H+ + NADH + Perillic acid | cytosol | 1.2.1.3, 1.1.1.70 | NZ_AP017367_1_1610147_1608759 or NZ_AP017367_1_2937653_2939086 or NZ_AP017367_1_3377048_3378463 or NZ_AP017367_1_3406301_3404772 or NZ_AP017367_1_834829_833447 | -
1-hydroxymethylnaphthalene:NAD+ oxidoreductase | NAD + 1-Naphthalenemethanol <-> H+ + NADH + 1-Naphthaldehyde | cytosol | 1.1.1.1 | NZ_AP017367_1_4647411_4644808 | -
(2-naphthyl)methanol:NAD+ oxidoreductase | NAD + (2-Naphthyl)methanol <-> H+ + NADH + 2-Naphthaldehyde | cytosol | 1.1.1.1 | NZ_AP017367_1_4647411_4644808 | -
Trichloroethanol:NAD+ oxidoreductase | H+ + NADH + Chloral hydrate -> H2O + NAD + Trichloroethanol | cytosol | 1.1.1.1 | NZ_AP017367_1_4647411_4644808 | -
1-octanal dehydrogenase (NAD+) | H2O + NAD + octanal <-> 2 H+ + NADH + octanoate | cytosol | 1.2.1.3, 1.1.1.70 | NZ_AP017367_1_1610147_1608759 or NZ_AP017367_1_2937653_2939086 or NZ_AP017367_1_3377048_3378463 or NZ_AP017367_1_3406301_3404772 or NZ_AP017367_1_834829_833447 | -
fatty aldehyde dehydrogenase | H2O + NAD + 1-Octanal <-> 2 H+ + NADH + octanoate | cytosol | 1.2.1.3, 1.1.1.70 | NZ_AP017367_1_1610147_1608759 or NZ_AP017367_1_2937653_2939086 or NZ_AP017367_1_3377048_3378463 or NZ_AP017367_1_3406301_3404772 or NZ_AP017367_1_834829_833447 | -
alcophosphamide:NAD+ oxidoreductase | H+ + NADH + Aldophosphamide <-> NAD + Alcophosphamide | cytosol | 1.1.1.1 | NZ_AP017367_1_4647411_4644808 | -
2-phenyl-1,3-propanediol monocarbamate:NAD+ oxidoreductase | NAD + 2-Phenyl-1,3-propanediol monocarbamate <-> H+ + NADH + 3-Carbamoyl-2-phenylpropionaldehyde | cytosol | 1.1.1.1 | NZ_AP017367_1_4647411_4644808 | -
4-hydroxy-5-phenyltetrahydro-1,3-oxazin-2-one:NAD+ oxidoreductase | NAD + 4-Hydroxy-5-phenyltetrahydro-1,3-oxazin-2-one <-> H+ + NADH + 5-Phenyl-1,3-oxazinane-2,4-dione | cytosol | 1.1.1.1 | NZ_AP017367_1_4647411_4644808 | -
didemethylcitalopram:oxygen oxidoreductase(deaminating)(flavin-containing) | H2O + O2 + Didemethylcitalopram -> NH3 + H2O2 + Citalopram aldehyde | cytosol | 1.4.3.21, 1.4.3.4, 1.4.3.9 | NZ_AP017367_1_2337807_2335879 or NZ_AP017367_1_3913643_3914974 | -
Citalopram:oxygen oxidoreductase(deaminating)(flavin-containing) | H2O + O2 + Citalopram -> H2O2 + (CH3)2NH + Citalopram aldehyde | cytosol | 1.4.3.21, 1.4.3.4, 1.4.3.9 | NZ_AP017367_1_2337807_2335879 or NZ_AP017367_1_3913643_3914974 | -
Demethylcitalopram:oxygen oxidoreductase(deaminating)(flavin-containing) | H2O + O2 + Demethylcitalopram -> H2O2 + Methanamine + Citalopram aldehyde | cytosol | 1.4.3.21, 1.4.3.4, 1.4.3.9 | NZ_AP017367_1_2337807_2335879 or NZ_AP017367_1_3913643_3914974 | -
trans-3-Chloro-2-propene-1-ol:NAD+ oxidoreductase | NAD + trans-3-Chloro-2-propene-1-ol <-> H+ + NADH + 3-Chloroallyl aldehyde | cytosol | 1.1.1.1 | NZ_AP017367_1_4647411_4644808 | -
cis-3-Chloro-2-propene-1-ol:NAD+ oxidoreductase | NAD + cis-3-Chloro-2-propene-1-ol <-> H+ + NADH + cis-3-Chloroallyl aldehyde | cytosol | 1.1.1.1 | NZ_AP017367_1_4647411_4644808 | -
3-Butyn-1-al:NAD+ oxidoreductase | H2O + NAD + 3-Butyn-1-al <-> 2 H+ + NADH + 3-Butynoate | cytosol | 1.2.1.3, 1.1.1.70 | NZ_AP017367_1_1610147_1608759 or NZ_AP017367_1_2937653_2939086 or NZ_AP017367_1_3377048_3378463 or NZ_AP017367_1_3406301_3404772 or NZ_AP017367_1_834829_833447 | -

Genes: NZ_AP017367_1_1610147_1608759, NZ_AP017367_1_2937659_2939098, NZ_AP017367_1_3377048_3378463, NZ_AP017367_1_3406301_3404772, NZ_AP017367_1_834829_833447, NZ_AP017367_1_2937653_2939086, NZ_AP017367_1_3377051_3378466, NZ_AP017367_1_4647411_4644808, NZ_AP017367_1_834844_833453, NZ_AP017367_1_2337807_2335879, NZ_AP017367_1_3913643_3914974, NZ_AP017367_1_1610186_1608744, NZ_AP017367_1_3377036_3378457

Subsystem: serotonin degradation